Cardiolipin Biosynthesis CL(20:3(11Z,14Z,17Z)/18:0/16:0/16:1(9Z)) (SMP0694234)

Organism: Rattus norvegicus
Category: Metabolite Pathway / Metabolic
Propagated by homology from SMP0238362

Description:
Cardiolipin (CL) is an important component of the inner mitochondrial membrane where it constitutes about 20% of the total lipid composition. It is essential for the optimal function of numerous enzymes that are involved in mitochondrial energy metabolism (Wikipedia). Cardiolipin biosynthesis occurs mainly in the mitochondria, but there also exists an alternative synthesis route for CDP-diacylglycerol that takes place in the endoplasmic reticulum. This second route may supplement this pathway. All membrane-localized enzymes are coloured dark green in the image. First, dihydroxyacetone phosphate (or glycerone phosphate) from glycolysis is used by the cytosolic enzyme glycerol-3-phosphate dehydrogenase [NAD(+)] to synthesize sn-glycerol 3-phosphate. Second, the mitochondrial outer membrane enzyme glycerol-3-phosphate acyltransferase esterifies an acyl-group to the sn-1 position of sn-glycerol 3-phosphate to form 1-acyl-sn-glycerol 3-phosphate (lysophosphatidic acid or LPA). Third, the enzyme 1-acyl-sn-glycerol-3-phosphate acyltransferase converts LPA into phosphatidic acid (PA or 1,2-diacyl-sn-glycerol 3-phosphate) by esterifying an acyl-group to the sn-2 position of the glycerol backbone. PA is then transferred to the inner mitochondrial membrane to continue cardiolipin synthesis. Fourth, magnesium-dependent phosphatidate cytidylyltransferase catalyzes the conversion of PA into CDP-diacylglycerol. Fifth, CDP-diacylglycerol--glycerol-3-phosphate 3-phosphatidyltransferase synthesizes phosphatidylglycerophosphate (PGP). Sixth, phosphatidylglycerophosphatase and protein-tyrosine phosphatase dephosphorylates PGP to form phosphatidylglycerol (PG). Last, cardiolipin synthase catalyzes the synthesis of cardiolipin by transferring a phosphatidyl group from a second CDP-diacylglycerol to PG. It requires a divalent metal cation cofactor.

References:
PMID 15057822, PMID 22673903, PMID 15489334, PMID 15632090